One subsystem of Gut microbiome atlas model msp_0325, a genome-scale metabolic model of Ruminococcus sp. UNK.MGS-30 (metagenomic species pangenome msp_0325): 4 reactions.
The model file names no subsystems; reactions are grouped by the subsystem or pathway that their identifiers have in BiGG, VMH, KEGG or MetaCyc, so a group may be only a fragment of its pathway.

reaction | equation | compartment | EC | gene rule | PMID
(R)-2-Methyl-3-oxopropanoyl-CoA CoA-carbonylmutase | L-methylmalonyl-CoA ⇌ Succinyl-CoA | cytosol | 5.4.99.2 | - | -
L-Leucine:2-oxoglutarate aminotransferase | 2-Oxoglutarate + L-Leucine ⇌ L-Glutamate + 4MOP | cytosol | 2.6.1.42, 2.6.1.6, 2.6.1.67 | - | -
L-Valine:2-oxoglutarate aminotransferase | 2-Oxoglutarate + L-Valine ⇌ L-Glutamate + 3-Methyl-2-oxobutanoate | cytosol | 2.6.1.42, 2.6.1.6 | - | -
L-Isoleucine:2-oxoglutarate aminotransferase | 2-Oxoglutarate + L-Isoleucine ⇌ L-Glutamate + 3MOP | cytosol | 2.6.1.42 | - | -

Subsystem: Valine, leucine and isoleucine degradation